Path2Models BMID000000141653: Propanoate metabolism
Organism: Caldisericum exile (strain DSM 21853 / NBRC 104410 / AZM16c01)
6 reactions and 12 genes.
The model assigns no subsystems; reactions are grouped by the KEGG pathway of their KEGG reaction, so a group may be only a fragment of its pathway. Arrows are two-way because the pipeline did not curate directions.

1. glycerone-phosphate phosphate-lyase (methylglyoxal-forming) (MNXR3520_i), EC 4.2.3.3
   methylglyoxal + phosphate <-> glycerone phosphate  (intracellular)
   Genes: CSE_15170

2. Acetyl-CoA:carbon-dioxide ligase (ADP-forming) (MNXR358_i), EC 6.4.1.2
   H(+) + malonyl-CoA(5-) + ADP + phosphate <-> acetyl-CoA(4-) + ATP + bicarbonate  (intracellular)
   Genes: CSE_14940 or CSE_14950 or CSE_14960 or CSE_14970

3. ATP:propanoate phosphotransferase (MNXR4375_i), EC 2.7.2.1, 2.7.2.15
   ATP + propionate <-> propanoyl phosphate + ADP  (intracellular)
   Genes: CSE_03950

4. 2-oxobutanoate:ferredoxin 2-oxidoreductase (CoA-propanoylating) (MNXR6978_i), EC 1.2.7.1, 1.2.7.2
   2 H(+) + CO(2) + 2 reduced ferredoxin + propionyl-CoA(4-) <-> CoA + 2-oxobutanoate + 2 oxidized ferredoxin  (intracellular)
   Genes: CSE_06840 or CSE_06850 or CSE_06860 or CSE_06870

5. Succinate:CoA ligase (ADP-forming) (MNXR4958_i), EC 6.2.1.4, 6.2.1.5
   ADP + phosphate + succinyl-CoA(5-) <-> CoA + succinate(2-) + ATP  (intracellular)
   Genes: CSE_10190 or CSE_10200

6. Succinate:CoA ligase (GDP-forming) (MNXR55927_i), EC 6.2.1.4
   H(+) + CoA + succinate(2-) + GTP <-> GDP(2-) + phosphate + succinyl-CoA(5-)  (intracellular)
   Genes: CSE_10190 or CSE_10200

Genes: CSE_10190, CSE_10200, CSE_15170, CSE_14940, CSE_14950, CSE_14960, CSE_14970, CSE_03950, CSE_06840, CSE_06850, CSE_06860, CSE_06870